A KEGG organism pathway
Organism: Sturnus vulgaris (common starling) (Eukaryotes > Animals > Birds > Passeriformes) (part 5 of 14)
Genes are placed on KEGG's reference pathway by orthology. The organism may not use every step.

Reaction sequence 66
1) L-Arginine <=> Guanidinoacetate. L-Arginine + Glycine <=> L-Ornithine + Guanidinoacetate (R00565, EC 2.1.4.1). Catalysed by glycine amidinotransferase: GATM (106860074).
2) Guanidinoacetate <=> Creatine. S-Adenosyl-L-methionine + Guanidinoacetate <=> S-Adenosyl-L-homocysteine + Creatine (R01883, EC 2.1.1.2). Catalysed by guanidinoacetate N-methyltransferase: GAMT (106857116).
3) Creatine <=> Phosphocreatine. ATP + Creatine <=> ADP + Phosphocreatine (R01881, EC 2.7.3.2). Catalysed by creatine kinase: CKB (106850525), CKMT1A (106860124), CKMT2 (106861534); creatine kinase M-type: 106864149.
4) Phosphocreatine <=> Creatinine. Phosphocreatine <=> Creatinine + Orthophosphate (R07420). Non-enzymatic.

Reaction sequence 67
1) L-Glutamate <=> L-Glutamyl 5-phosphate. ATP + L-Glutamate <=> ADP + L-Glutamyl 5-phosphate (R00239, EC 2.7.2.11). Catalysed by delta-1-pyrroline-5-carboxylate synthetase: ALDH18A1 (106861937).
2) L-Glutamyl 5-phosphate <=> L-Glutamate 5-semialdehyde. L-Glutamate 5-semialdehyde + Orthophosphate + NADP+ <=> L-Glutamyl 5-phosphate + NADPH + H+ (R03313, EC 1.2.1.41). Catalysed by delta-1-pyrroline-5-carboxylate synthetase: ALDH18A1.
3) L-Glutamate 5-semialdehyde <=> (S)-1-Pyrroline-5-carboxylate. L-Glutamate 5-semialdehyde <=> (S)-1-Pyrroline-5-carboxylate + H2O (R03314). Non-enzymatic.
4) (S)-1-Pyrroline-5-carboxylate <=> L-Proline. Reaction R01251 (PYCR3, PYCR1), as in step 3 of reaction sequence 58.

Reaction sequence 68
1) Triacylglycerol <=> 1,2-Diacyl-sn-glycerol. Triacylglycerol + H2O <=> 1,2-Diacyl-sn-glycerol + Fatty acid (R02250, EC 3.1.1.3). Catalysed by pancreatic triacylglycerol lipase: 106850890; pancreatic lipase-related protein 3: 106850844, 106850889; patatin-like phospholipase domain-containing protein 2: PNPLA2 (106851535), 106855985; hepatic triacylglycerol lipase: LIPC (106851802); endothelial lipase: LIPG (106865052).
2) 1,2-Diacyl-sn-glycerol <=> 1-Acylglycerol. 1,2-Diacyl-sn-glycerol + H2O <=> 1-Acylglycerol + Fatty acid (R02687, EC 3.1.1.3). Catalysed by pancreatic triacylglycerol lipase: 106850890; pancreatic lipase-related protein 3: 106850844, 106850889; patatin-like phospholipase domain-containing protein 2: PNPLA2, 106855985; hepatic triacylglycerol lipase: LIPC; endothelial lipase: LIPG.
3) 1-Acylglycerol <=> Glycerol. 1-Acylglycerol + H2O <=> Glycerol + Fatty acid (R01351, EC 3.1.1.23). Catalysed by acylglycerol lipase: MGLL (106850518); abhydrolase domain-containing protein 16A: 106864575.

Reaction sequence 69
1) Propanoyl-CoA <=> (S)-Methylmalonyl-CoA. ATP + Propanoyl-CoA + HCO3- <=> ADP + Orthophosphate + (S)-Methylmalonyl-CoA (R01859, EC 6.4.1.3). Catalysed by propionyl-CoA carboxylase alpha subunit: PCCA (106851413); propionyl-CoA carboxylase beta subunit: PCCB (106849700).
2) (S)-Methylmalonyl-CoA <=> (R)-Methylmalonyl-CoA. (R)-Methylmalonyl-CoA <=> (S)-Methylmalonyl-CoA (R02765, EC 5.1.99.1). Catalysed by methylmalonyl-CoA/ethylmalonyl-CoA epimerase: MCEE (106851861).
3) (R)-Methylmalonyl-CoA <=> Succinyl-CoA (R00833, EC 5.4.99.2). Catalysed by methylmalonyl-CoA mutase: MMUT (106851156).

Reaction sequence 70
1) Choline <=> Betaine aldehyde. Choline + Acceptor <=> Betaine aldehyde + Reduced acceptor (R01025, EC 1.1.99.1). Catalysed by choline dehydrogenase: CHDH (106849164).
2) Betaine aldehyde <=> Betaine. Betaine aldehyde + NAD+ + H2O <=> Betaine + NADH + 2 H+ (R02565, EC 1.2.1.8). Catalysed by aldehyde dehydrogenase family 7 member A1: ALDH7A1. Alternatively: Betaine aldehyde + NADP+ + H2O <=> Betaine + NADPH + 2 H+ (R02566, EC 1.2.1.8). Catalysed by aldehyde dehydrogenase family 7 member A1: ALDH7A1.

Reaction sequence 71
1) Lactosylceramide <=> GM3. CMP-N-acetylneuraminate + Lactosylceramide <=> CMP + GM3 (R05937, EC 2.4.3.9). Catalysed by lactosylceramide alpha-2,3-sialyltransferase (sialyltransferase 9): ST3GAL5 (106865268).
2) GM3 <=> GD3. CMP-N-acetylneuraminate + GM3 <=> CMP + GD3 (R05940, EC 2.4.3.8). Catalysed by alpha-N-acetylneuraminate alpha-2,8-sialyltransferase (sialyltransferase 8A): ST8SIA1 (106855510).
3) GD3 <=> GT3. CMP-N-acetylneuraminate + GD3 <=> CMP + GT3 (R05947, EC 2.4.3.8). Catalysed by alpha-N-acetyl-neuraminate alpha-2,8-sialyltransferase (sialyltransferase 8E): ST8SIA5 (106865037); alpha-N-acetylneuraminate alpha-2,8-sialyltransferase (sialyltransferase 8A): ST8SIA1.

Reaction sequence 72
1) Choline <=> Choline phosphate. ATP + Choline <=> ADP + Choline phosphate (R01021, EC 2.7.1.32). Catalysed by choline/ethanolamine kinase: CHKA (106851551), CHKB (106862015).
2) Choline phosphate <=> CDP-choline. CTP + Choline phosphate <=> Diphosphate + CDP-choline (R01890, EC 2.7.7.15). Catalysed by choline-phosphate cytidylyltransferase: PCYT1A (106850387), PCYT1B (106855234).
3) CDP-choline <=> Phosphatidylcholine. CDP-choline + 1,2-Diacyl-sn-glycerol <=> CMP + Phosphatidylcholine (R01321, EC 2.7.8.2). Catalysed by diacylglycerol cholinephosphotransferase: CHPT1 (106853635); choline/ethanolamine phosphotransferase: CEPT1 (106862766).

Reaction sequence 73
1) Phosphatidylethanolamine <=> Phosphatidyl-N-methylethanolamine. S-Adenosyl-L-methionine + Phosphatidylethanolamine <=> S-Adenosyl-L-homocysteine + Phosphatidyl-N-methylethanolamine (R02056, EC 2.1.1.17). Catalysed by phosphatidylethanolamine/phosphatidyl-N-methylethanolamine N-methyltransferase: PEMT (106850035).
2) Phosphatidyl-N-methylethanolamine <=> Phosphatidyl-N-dimethylethanolamine. S-Adenosyl-L-methionine + Phosphatidyl-N-methylethanolamine <=> S-Adenosyl-L-homocysteine + Phosphatidyl-N-dimethylethanolamine (R03424, EC 2.1.1.71). Catalysed by phosphatidylethanolamine/phosphatidyl-N-methylethanolamine N-methyltransferase: PEMT.
3) Phosphatidyl-N-dimethylethanolamine <=> Phosphatidylcholine. S-Adenosyl-L-methionine + Phosphatidyl-N-dimethylethanolamine <=> S-Adenosyl-L-homocysteine + Phosphatidylcholine (R01320, EC 2.1.1.71). Catalysed by phosphatidylethanolamine/phosphatidyl-N-methylethanolamine N-methyltransferase: PEMT.

Reaction sequence 74
1) Ethanolamine <=> Ethanolamine phosphate. ATP + Ethanolamine <=> ADP + Ethanolamine phosphate (R01468, EC 2.7.1.82). Catalysed by ethanolamine kinase: ETNK2 (106851007), ETNK1 (106855462); choline/ethanolamine kinase: CHKA, CHKB.
2) Ethanolamine phosphate <=> CDP-ethanolamine. CTP + Ethanolamine phosphate <=> Diphosphate + CDP-ethanolamine (R02038, EC 2.7.7.14). Catalysed by ethanolamine-phosphate cytidylyltransferase: PCYT2 (106859935).
3) CDP-ethanolamine <=> Phosphatidylethanolamine. CDP-ethanolamine + 1,2-Diacyl-sn-glycerol <=> CMP + Phosphatidylethanolamine (R02057, EC 2.7.8.1). Catalysed by ethanolaminephosphotransferase: 106851966, SELENOI (106860389); choline/ethanolamine phosphotransferase: CEPT1.

Reaction sequence 75 (genes listed for only part of it)
1) D-Glucose 1-phosphate <=> UDP-glucose. Reaction R00289 (UGP2), as in step 1 of reaction sequence 21.
2) UDP-glucose <=> Amylose. UDP-glucose + Amylose <=> UDP + Amylose (R00292, EC 2.4.1.11). Catalysed by glycogen synthase: GYS2 (106856233), 106864205; glycogenin: GYG1 (106859125), GYG2 (106862821).
3) From the substrate of step 1: D-Glucose 1-phosphate <=> ADP-glucose. Reaction R00948. No gene is listed for this step.
4) ADP-glucose <=> Amylose. Reaction R02421. No gene is listed for this step.
5) Amylose <=> Starch (R02110, EC 2.4.1.18). Catalysed by 1,4-alpha-glucan branching enzyme: GBE1 (106851196).

Reaction sequence 76
1) Octanoyl-[acp] <=> [Glycine cleavage system H]-N6-octanoyl-L-lysine. Octanoyl-[acp] + Glycine cleavage system H <=> [Glycine cleavage system H]-N6-octanoyl-L-lysine + Acyl-carrier protein (R12428, EC 2.3.1.181). Catalysed by lipoyl(octanoyl) transferase 2: LIPT2 (106860709).
2) [Glycine cleavage system H]-N6-octanoyl-L-lysine <=> Dihydrolipoylprotein. [Glycine cleavage system H]-N6-octanoyl-L-lysine + [Fe-S] cluster scaffold protein carrying a [4Fe-4S]2+ cluster + 2 S-Adenosyl-L-methionine + 2 Reduced [2Fe-2S] ferredoxin + 8 H+ <=> Dihydrolipoylprotein + [Fe-S] cluster scaffold protein + 2 Hydrogen sulfide + 4 Fe2+ + 2 L-Methionine + 2 5'-Deoxyadenosine + 2 Oxidized [2Fe-2S] ferredoxin (R12424, EC 2.8.1.8). Catalysed by lipoyl synthase: LIAS (106850052).
3) Dihydrolipoylprotein <=> Enzyme N6-(dihydrolipoyl)lysine. Dihydrolipoylprotein + Lipoyl-carrier protein E2 <=> Glycine cleavage system H + Enzyme N6-(dihydrolipoyl)lysine (R12432, EC 2.3.1.204). Catalysed by lipoyltransferase 1: LIPT1 (106863385).

Reaction sequence 77
1) Betaine <=> N,N-Dimethylglycine. Betaine + L-Homocysteine <=> N,N-Dimethylglycine + L-Methionine (R02821, EC 2.1.1.5). Catalysed by betaine-homocysteine S-methyltransferase: 106856212.
2) N,N-Dimethylglycine <=> Sarcosine. N,N-Dimethylglycine + Tetrahydrofolate + Electron-transferring flavoprotein <=> Sarcosine + 5,10-Methylenetetrahydrofolate + Reduced electron-transferring flavoprotein (R01565, EC 1.5.8.4). Catalysed by dimethylglycine dehydrogenase: DMGDH (106856207).
3) Sarcosine <=> Glycine. Sarcosine + Tetrahydrofolate + Electron-transferring flavoprotein <=> Glycine + 5,10-Methylenetetrahydrofolate + Reduced electron-transferring flavoprotein (R00611, EC 1.5.8.3). Catalysed by sarcosine dehydrogenase: SARDH (106851371).

Reaction sequence 78
1) D-Mannose <=> D-Mannose 6-phosphate. ATP + D-Mannose <=> ADP + D-Mannose 6-phosphate (R01326, EC 2.7.1.1). Catalysed by hexokinase: HK3, 106857314, HK1, 106862399.
2) D-Mannose 6-phosphate <=> D-Mannose 1-phosphate (R01818, EC 5.4.2.8). Catalysed by phosphomannomutase: PMM1 (106856909), PMM2 (106864851).
3) D-Mannose 1-phosphate <=> GDP-mannose. GTP + D-Mannose 1-phosphate <=> Diphosphate + GDP-mannose (R00885, EC 2.7.7.13). Catalysed by mannose-1-phosphate guanylyltransferase: GMPPB (106849250), GMPPA (106860320).

Reaction sequence 79 (genes listed for only part of it)
1) Putrescine <=> N-Acetylputrescine. Reaction R01156. No gene is listed for this step.
2) N-Acetylputrescine <=> N4-Acetylaminobutanal. N-Acetylputrescine + H2O + Oxygen <=> N4-Acetylaminobutanal + Ammonia + Hydrogen peroxide (R04025, EC 1.4.3.4). Catalysed by monoamine oxidase: 106853514, 106853521.
3) N4-Acetylaminobutanal <=> 4-Acetamidobutanoate. N4-Acetylaminobutanal + NAD+ + H2O <=> 4-Acetamidobutanoate + NADH + H+ (R05050, EC 1.2.1.3). Catalysed by aldehyde dehydrogenase (NAD+): ALDH2 (106852355), ALDH3A2 (106853416); aldehyde dehydrogenase family 9 member A1: ALDH9A1 (106852270); aldehyde dehydrogenase family 7 member A1: ALDH7A1.
4) 4-Acetamidobutanoate <=> 4-Aminobutanoate. Reaction R01987. No gene is listed for this step.

Reaction sequence 80
1) N-Acylsphingosine <=> Glucosylceramide. UDP-glucose + N-Acylsphingosine <=> UDP + Glucosylceramide (R01497, EC 2.4.1.80). Catalysed by ceramide glucosyltransferase: UGCG (106861024).
2) Glucosylceramide <=> Lactosylceramide. Glucosylceramide + UDP-alpha-D-galactose <=> Lactosylceramide + UDP (R03354, EC 2.4.1.274). Catalysed by beta-1,4-galactosyltransferase 6: B4GALT6 (106851951); beta-1,4-galactosyltransferase 5: B4GALT5 (106853032).

Reaction sequence 81
1) L-Glutamate <=> gamma-L-Glutamyl-L-cysteine. ATP + L-Glutamate + L-Cysteine <=> ADP + Orthophosphate + gamma-L-Glutamyl-L-cysteine (R00894, EC 6.3.2.2). Catalysed by glutamate---cysteine ligase catalytic subunit: GCLC (106849086); glutamate---cysteine ligase regulatory subunit: GCLM (106858014).
2) gamma-L-Glutamyl-L-cysteine <=> Glutathione. ATP + gamma-L-Glutamyl-L-cysteine + Glycine <=> ADP + Orthophosphate + Glutathione (R00497, EC 6.3.2.3). Catalysed by glutathione synthase: GSS (106853025).

Reaction sequence 82
1) 7-Dehydrocholesterol <=> Vitamin D3. 7-Dehydrocholesterol + hn <=> Vitamin D3 (R03311). Non-enzymatic.
2) Vitamin D3 <=> Calcidiol. Calcidiol + [Oxidized NADPH---hemoprotein reductase] + H2O <=> Vitamin D3 + [Reduced NADPH---hemoprotein reductase] + Oxygen (R03611, EC 1.14.14.24). Catalysed by vitamin D 25-hydroxylase: CYP2R1 (106853173).
3) Calcidiol <=> Calcitriol. Calcidiol + 2 Reduced adrenal ferredoxin + 2 H+ + Oxygen <=> Calcitriol + Oxidized adrenal ferredoxin + H2O (R03610, EC 1.14.15.18). Catalysed by calcidiol 1-monooxygenase (25-hydroxyvitamin D3 1alpha-hydroxylase): CYP27B1 (106862648).

Reaction sequence 83
1) Sphingosine <=> Sphingosine 1-phosphate. Sphingosine + ATP <=> Sphingosine 1-phosphate + ADP (R01926, EC 2.7.1.91). Catalysed by sphingosine kinase: SPHK1 (106860989).
2) Sphingosine 1-phosphate <=> Ethanolamine phosphate. Sphingosine 1-phosphate <=> Ethanolamine phosphate + Hexadecenal (R06516, EC 4.1.2.27). Catalysed by sphinganine-1-phosphate aldolase: SGPL1 (106857313).

Reaction sequence 84
1) Lactosylceramide <=> Globotriaosylceramide. UDP-D-galactose + Lactosylceramide <=> UDP + Globotriaosylceramide (R05960, EC 2.4.1.228). Catalysed by lactosylceramide 4-alpha-galactosyltransferase: A4GALT (106854835).
2) Globotriaosylceramide <=> Globoside. UDP-N-acetyl-D-galactosamine + Globotriaosylceramide <=> UDP + Globoside (R05962, EC 2.4.1.79). Catalysed by galactosylgalactosylglucosylceramide beta-D-acetylgalactosaminyltransferase: B3GALNT1 (106858074).

Reaction sequence 85
1) Lactosylceramide <=> Lc3Cer. UDP-N-acetyl-D-glucosamine + Lactosylceramide <=> UDP + Lc3Cer (R05971, EC 2.4.1.206). Catalysed by beta-1,3-N-acetylglucosaminyltransferase 5: B3GNT5 (106850328).
2) Lc3Cer <=> Lc4Cer. UDP-D-galactose + Lc3Cer <=> UDP + Lc4Cer (R06006, EC 2.4.1.86). Catalysed by beta-1,3-galactosyltransferase 5: B3GALT5 (106855761); beta-1,3-galactosyltransferase 1: B3GALT1 (106862110); beta-1,3-galactosyltransferase 2: 106858947, B3GALT2 (106859448), 106863689.

Reaction sequence 86
1) Starch <=> D-Glucose 1-phosphate. Starch + Orthophosphate <=> Amylose + D-Glucose 1-phosphate (R02111, EC 2.4.1.1). Catalysed by glycogen phosphorylase: PYGL (106858960), PYGB (106862727); glycogen debranching enzyme: AGL (106858318).
2) D-Glucose 1-phosphate <=> D-Glucose 6-phosphate (R08639, EC 5.4.2.2). Catalysed by phosphoglucomutase: PGM1 (106849725).

Reaction sequence 87
1) GDP-mannose <=> GDP-4-dehydro-6-deoxy-D-mannose. GDP-mannose <=> GDP-4-dehydro-6-deoxy-D-mannose + H2O (R00888, EC 4.2.1.47). Catalysed by GDPmannose 4,6-dehydratase: GMDS (106850835).
2) GDP-4-dehydro-6-deoxy-D-mannose <=> GDP-L-fucose. GDP-L-fucose + NADP+ <=> GDP-4-dehydro-6-deoxy-D-mannose + NADPH + H+ (R05692, EC 1.1.1.271). Catalysed by GDP-L-fucose synthase: GFUS (106855626).

Reaction sequence 88
1) L-Fucose <=> L-Fucose 1-phosphate. ATP + L-Fucose <=> ADP + L-Fucose 1-phosphate (R03161, EC 2.7.1.52). Catalysed by fucokinase: FCSK (106855829).
2) L-Fucose 1-phosphate <=> GDP-L-fucose. GTP + L-Fucose 1-phosphate <=> Diphosphate + GDP-L-fucose (R01951, EC 2.7.7.30). Catalysed by fucose-1-phosphate guanylyltransferase: FPGT (106863181).

Reaction sequence 89 (genes listed for only part of it)
1) Cholesterol <=> 7alpha-Hydroxycholesterol. Cholesterol + Oxygen + [Reduced NADPH---hemoprotein reductase] <=> 7alpha-Hydroxycholesterol + [Oxidized NADPH---hemoprotein reductase] + H2O (R01463, EC 1.14.14.23). Catalysed by cholesterol 7alpha-monooxygenase: CYP7A1 (106851259).
2) 7alpha-Hydroxycholesterol <=> 7alpha-Hydroxycholest-4-en-3-one. 7alpha-Hydroxycholesterol + NAD+ <=> 7alpha-Hydroxycholest-4-en-3-one + NADH + H+ (R04263, EC 1.1.1.181). Catalysed by cholest-5-ene-3beta,7alpha-diol 3beta-dehydrogenase: 106860258.
3) 7alpha-Hydroxycholest-4-en-3-one <=> 4-Cholesten-7alpha,12alpha-diol-3-one. 7alpha-Hydroxycholest-4-en-3-one + [Reduced NADPH---hemoprotein reductase] + Oxygen <=> 4-Cholesten-7alpha,12alpha-diol-3-one + [Oxidized NADPH---hemoprotein reductase] + H2O (R04826, EC 1.14.14.139). Catalysed by sterol 12-alpha-hydroxylase: CYP8B1 (106851620).
4) 4-Cholesten-7alpha,12alpha-diol-3-one <=> 7alpha,12alpha-Dihydroxy-5beta-cholestan-3-one. 7alpha,12alpha-Dihydroxy-5beta-cholestan-3-one + NADP+ <=> 4-Cholesten-7alpha,12alpha-diol-3-one + NADPH + H+ (R04823, EC 1.3.1.3). Catalysed by 3-oxo-5-beta-steroid 4-dehydrogenase: AKR1D1 (106849391).
5) 7alpha,12alpha-Dihydroxy-5beta-cholestan-3-one <=> 3alpha,7alpha,12alpha-Trihydroxy-5beta-cholestane. Reaction R04824 or R04825. No gene is listed for this step.
6) 3alpha,7alpha,12alpha-Trihydroxy-5beta-cholestane <=> 3alpha,7alpha,12alpha,26-Tetrahydroxy-5beta-cholestane. 3alpha,7alpha,12alpha-Trihydroxy-5beta-cholestane + Oxygen + 2 H+ + 2 Reduced adrenal ferredoxin <=> 3alpha,7alpha,12alpha,26-Tetrahydroxy-5beta-cholestane + H2O + 2 Oxidized adrenal ferredoxin (R04807, EC 1.14.15.15). Catalysed by cholestanetriol 26-monooxygenase: CYP27A1 (106860300).
7) 3alpha,7alpha,12alpha,26-Tetrahydroxy-5beta-cholestane <=> 3alpha,7alpha,12alpha-Trihydroxy-5beta-cholestan-26-al (R08759, EC 1.14.15.15). Catalysed by cholestanetriol 26-monooxygenase: CYP27A1.
8) 3alpha,7alpha,12alpha-Trihydroxy-5beta-cholestan-26-al <=> 3alpha,7alpha,12alpha-Trihydroxy-5beta-cholestanoate. 3alpha,7alpha,12alpha-Trihydroxy-5beta-cholestan-26-al + Oxygen + 2 H+ + 2 Reduced adrenal ferredoxin <=> 3alpha,7alpha,12alpha-Trihydroxy-5beta-cholestanoate + H2O + 2 Oxidized adrenal ferredoxin (R08761, EC 1.14.15.15). Catalysed by cholestanetriol 26-monooxygenase: CYP27A1.
9) 3alpha,7alpha,12alpha-Trihydroxy-5beta-cholestanoate <=> (25R)-3alpha,7alpha,12alpha-Trihydroxy-5beta-cholestan-26-oyl-CoA. Reaction R08733. No gene is listed for this step.
10) (25R)-3alpha,7alpha,12alpha-Trihydroxy-5beta-cholestan-26-oyl-CoA <=> (25S)-3alpha,7alpha,12alpha-Trihydroxy-5beta-cholestan-26-oyl-CoA (R08734, EC 5.1.99.4). Catalysed by alpha-methylacyl-CoA racemase: AMACR (106852725).
11) (25S)-3alpha,7alpha,12alpha-Trihydroxy-5beta-cholestan-26-oyl-CoA <=> (24E)-3alpha,7alpha,12alpha-Trihydroxy-5beta-cholest-24-enoyl-CoA. Reaction R08735 (ACOX2), as in step 1 of reaction sequence 19.
12) (24E)-3alpha,7alpha,12alpha-Trihydroxy-5beta-cholest-24-enoyl-CoA <=> (24R,25R)-3alpha,7alpha,12alpha,24-Tetrahydroxy-5beta-cholestanoyl-CoA. Reaction R04813 (HSD17B4), as in step 2 of reaction sequence 19.
13) (24R,25R)-3alpha,7alpha,12alpha,24-Tetrahydroxy-5beta-cholestanoyl-CoA <=> 3alpha,7alpha,12alpha-Trihydroxy-5beta-24-oxocholestanoyl-CoA. Reaction R04812 (HSD17B4), as in step 3 of reaction sequence 19.
14) 3alpha,7alpha,12alpha-Trihydroxy-5beta-24-oxocholestanoyl-CoA <=> Choloyl-CoA. Reaction R03719 (SCP2), as in step 4 of reaction sequence 19.
15) Choloyl-CoA <=> Cholic acid. Choloyl-CoA + H2O <=> Cholic acid + CoA (R07296, EC 3.1.2.27). Catalysed by bile acid-CoA:amino acid N-acyltransferase: 106854675; acyl-CoA thioesterase 8: ACOT8 (106861628).
16) From the product of step 2: 7alpha-Hydroxycholest-4-en-3-one <=> 7alpha-Hydroxy-5beta-cholestan-3-one. 7alpha-Hydroxy-5beta-cholestan-3-one + NADP+ <=> 7alpha-Hydroxycholest-4-en-3-one + NADPH + H+ (R04817, EC 1.3.1.3). Catalysed by 3-oxo-5-beta-steroid 4-dehydrogenase: AKR1D1.
17) 7alpha-Hydroxy-5beta-cholestan-3-one <=> 3alpha,7alpha-Dihydroxy-5beta-cholestane. Reaction R04818 or R04819. No gene is listed for this step.
18) 3alpha,7alpha-Dihydroxy-5beta-cholestane <=> 3alpha,7alpha,26-Trihydroxy-5beta-cholestane. 3alpha,7alpha-Dihydroxy-5beta-cholestane + Oxygen + 2 H+ + 2 Reduced adrenal ferredoxin <=> 3alpha,7alpha,26-Trihydroxy-5beta-cholestane + H2O + 2 Oxidized adrenal ferredoxin (R04806, EC 1.14.15.15). Catalysed by cholestanetriol 26-monooxygenase: CYP27A1.
19) 3alpha,7alpha,26-Trihydroxy-5beta-cholestane <=> 3alpha,7alpha-Dihydroxy-5beta-cholestan-26-al (R08758, EC 1.14.15.15). Catalysed by cholestanetriol 26-monooxygenase: CYP27A1.
20) 3alpha,7alpha-Dihydroxy-5beta-cholestan-26-al <=> 3alpha,7alpha-Dihydroxy-5beta-cholestanate. 3alpha,7alpha-Dihydroxy-5beta-cholestan-26-al + Oxygen + 2 H+ + 2 Reduced adrenal ferredoxin <=> 3alpha,7alpha-Dihydroxy-5beta-cholestanate + H2O + 2 Oxidized adrenal ferredoxin (R08760, EC 1.14.15.15). Catalysed by cholestanetriol 26-monooxygenase: CYP27A1.
21) 3alpha,7alpha-Dihydroxy-5beta-cholestanate <=> (25R)-3alpha,7alpha-Dihydroxy-5beta-cholestanoyl-CoA. Reaction R08738. No gene is listed for this step.
22) (25R)-3alpha,7alpha-Dihydroxy-5beta-cholestanoyl-CoA <=> (25S)-3alpha,7alpha-Dihydroxy-5beta-cholestanoyl-CoA (R08739, EC 5.1.99.4). Catalysed by alpha-methylacyl-CoA racemase: AMACR.
23) (25S)-3alpha,7alpha-Dihydroxy-5beta-cholestanoyl-CoA <=> (24E)-3alpha,7alpha-Dihydroxy-5beta-cholest-24-enoyl-CoA. Reaction R08740 (ACOX2), as in step 5 of reaction sequence 19.
24) (24E)-3alpha,7alpha-Dihydroxy-5beta-cholest-24-enoyl-CoA <=> (24R,25R)-3alpha,7alpha,24-Trihydroxy-5beta-cholestanoyl-CoA. Reaction R04809 (HSD17B4), as in step 6 of reaction sequence 19.
25) (24R,25R)-3alpha,7alpha,24-Trihydroxy-5beta-cholestanoyl-CoA <=> 3alpha,7alpha-Dihydroxy-5beta-24-oxocholestanoyl-CoA. Reaction R04810 (HSD17B4), as in step 7 of reaction sequence 19.
26) 3alpha,7alpha-Dihydroxy-5beta-24-oxocholestanoyl-CoA <=> Chenodeoxycholoyl-CoA. Reaction R04811 (SCP2), as in step 8 of reaction sequence 19.
27) Chenodeoxycholoyl-CoA <=> Chenodeoxycholate. Chenodeoxycholate + CoA <=> Chenodeoxycholoyl-CoA + H2O (R03974, EC 3.1.2.27). Catalysed by bile acid-CoA:amino acid N-acyltransferase: 106854675; acyl-CoA thioesterase 8: ACOT8.

Reaction sequence 90 (genes listed for only part of it)
1) Dolichyl phosphate D-mannose + [Protein]-L-serine <=> (Man)1 (Ser/Thr)1. Dolichyl phosphate D-mannose + [Protein]-L-serine <=> Dolichyl phosphate + G13027 (R07620, EC 2.4.1.109). Catalysed by dolichyl-phosphate-mannose-protein mannosyltransferase: POMT2 (106849285), POMT1 (106851355).
2) (Man)1 (Ser/Thr)1 <=> (GlcNAc)1 (Man)1 (Ser/Thr)1. UDP-N-acetyl-D-glucosamine + G13027 <=> UDP + G13087 (R11407, EC 2.4.1.312). Catalysed by protein O-mannose beta-1,4-N-acetylglucosaminyltransferase: POMGNT2 (106854491).
3) (GlcNAc)1 (Man)1 (Ser/Thr)1 <=> O-mannose core M3. G13087 + UDP-N-acetyl-D-galactosamine <=> O-mannose core M3 + UDP (R12292, EC 2.4.1.313). Catalysed by beta-1,3-N-acetylgalactosaminyltransferase 2: B3GALNT2 (106852280).
4) O-mannose core M3 <=> Phospho-core M3. O-mannose core M3 + ATP <=> Phospho-core M3 + ADP (R12293, EC 2.7.1.183). Catalysed by glycoprotein-mannosyl O6-kinase: POMK (106854411).
5) New starting compound: CTP + D-Ribitol 5-phosphate <=> CDP-ribitol. CTP + D-Ribitol 5-phosphate <=> Diphosphate + CDP-ribitol (R02921, EC 2.7.7.40). Catalysed by D-ribitol-5-phosphate cytidylyltransferase: CRPPA (106864756).
6) CDP-ribitol + Phospho-core M3 <=> (GalNAc)1 (GlcNAc)1 (Man)1 (Rib-ol)1 (P)2 (Ser/Thr)1. Phospho-core M3 + CDP-ribitol <=> G13093 + CMP (R12294, EC 2.7.8.-). Catalysed by fukutin: FKTN (106857636).
7) (GalNAc)1 (GlcNAc)1 (Man)1 (Rib-ol)1 (P)2 (Ser/Thr)1 <=> (GalNAc)1 (GlcNAc)1 (Man)1 (Rib-ol)2 (P)3 (Ser/Thr)1. G13093 + CDP-ribitol <=> G13094 + CMP (R12295, EC 2.7.8.-). Catalysed by fukutin-related protein: FKRP (106864387).
8) (GalNAc)1 (GlcNAc)1 (Man)1 (Rib-ol)2 (P)3 (Ser/Thr)1 <=> (GalNAc)1 (GlcNAc)1 (Man)1 (Rib-ol)2 (Xyl)1 (P)3 (Ser/Thr)1. UDP-D-xylose + G13094 <=> UDP + G13095 (R12244, EC 2.4.2.61). Catalysed by alpha-dystroglycan beta1,4-xylosyltransferase: RXYLT1 (106860663).
9) (GalNAc)1 (GlcNAc)1 (Man)1 (Rib-ol)2 (Xyl)1 (P)3 (Ser/Thr)1 <=> (GalNAc)1 (GlcA)1 (GlcNAc)1 (Man)1 (Rib-ol)2 (Xyl)1 (P)3 (Ser/Thr)1. Reaction R12296. No gene is listed for this step.
10) (GalNAc)1 (GlcA)1 (GlcNAc)1 (Man)1 (Rib-ol)2 (Xyl)1 (P)3 (Ser/Thr)1 <=> (GalNAc)1 (GlcA)1 (GlcNAc)1 (Man)1 (Rib-ol)2 (Xyl)2 (P)3 (Ser/Thr)1. G13096 + UDP-D-xylose <=> G13097 + UDP (R12297, EC 2.4.2.-). Catalysed by glycosyltransferase-like protein LARGE: LARGE2 (106856537), LARGE1 (106861081).
11) (GalNAc)1 (GlcA)1 (GlcNAc)1 (Man)1 (Rib-ol)2 (Xyl)2 (P)3 (Ser/Thr)1 <=> (GalNAc)1 (GlcA)2 (GlcNAc)1 (Man)1 (Rib-ol)2 (Xyl)2 (P)3 (Ser/Thr)1. G13097 + UDP-D-glucuronate <=> G13098 + UDP (R12298, EC 2.4.1.-). Catalysed by glycosyltransferase-like protein LARGE: LARGE2, LARGE1.

Reaction sequence 91 (genes listed for only part of it)
1) 5-Phospho-alpha-D-ribose 1-diphosphate + L-Glutamine <=> 5-Phosphoribosylamine. 5-Phosphoribosylamine + Diphosphate + L-Glutamate <=> L-Glutamine + 5-Phospho-alpha-D-ribose 1-diphosphate + H2O (R01072, EC 2.4.2.14). Catalysed by amidophosphoribosyltransferase: PPAT (106851474).
2) 5-Phosphoribosylamine <=> 5'-Phosphoribosylglycinamide. ATP + 5-Phosphoribosylamine + Glycine <=> ADP + Orthophosphate + 5'-Phosphoribosylglycinamide (R04144, EC 6.3.4.13). Catalysed by phosphoribosylamine--glycine ligase / phosphoribosylglycinamide formyltransferase / phosphoribosylformylglycinamidine cyclo-ligase: 106864103, GART (106864106).
3) 5'-Phosphoribosylglycinamide <=> 5'-Phosphoribosyl-N-formylglycinamide. 10-Formyltetrahydrofolate + 5'-Phosphoribosylglycinamide <=> Tetrahydrofolate + 5'-Phosphoribosyl-N-formylglycinamide (R04325, EC 2.1.2.2). Catalysed by phosphoribosylamine--glycine ligase / phosphoribosylglycinamide formyltransferase / phosphoribosylformylglycinamidine cyclo-ligase: 106864103, GART.
4) 5'-Phosphoribosyl-N-formylglycinamide <=> 2-(Formamido)-N1-(5'-phosphoribosyl)acetamidine. Reaction R04463. No gene is listed for this step.
5) 2-(Formamido)-N1-(5'-phosphoribosyl)acetamidine <=> Aminoimidazole ribotide. ATP + 2-(Formamido)-N1-(5'-phosphoribosyl)acetamidine <=> ADP + Orthophosphate + Aminoimidazole ribotide (R04208, EC 6.3.3.1). Catalysed by phosphoribosylamine--glycine ligase / phosphoribosylglycinamide formyltransferase / phosphoribosylformylglycinamidine cyclo-ligase: 106864103, GART.
6) Aminoimidazole ribotide <=> 5-Carboxyamino-1-(5-phospho-D-ribosyl)imidazole. Reaction R07404. No gene is listed for this step.
7) 5-Carboxyamino-1-(5-phospho-D-ribosyl)imidazole <=> 1-(5-Phospho-D-ribosyl)-5-amino-4-imidazolecarboxylate. Reaction R07405. No gene is listed for this step.
* Alternative to steps 6-7: Aminoimidazole ribotide <=> 1-(5-Phospho-D-ribosyl)-5-amino-4-imidazolecarboxylate. 1-(5-Phospho-D-ribosyl)-5-amino-4-imidazolecarboxylate <=> Aminoimidazole ribotide + CO2 (R04209, EC 4.1.1.21). Catalysed by phosphoribosylaminoimidazole carboxylase / phosphoribosylaminoimidazole-succinocarboxamide synthase: PAICS (106851478).
8) 1-(5-Phospho-D-ribosyl)-5-amino-4-imidazolecarboxylate <=> 1-(5'-Phosphoribosyl)-5-amino-4-(N-succinocarboxamide)-imidazole. ATP + 1-(5-Phospho-D-ribosyl)-5-amino-4-imidazolecarboxylate + L-Aspartate <=> ADP + Orthophosphate + 1-(5'-Phosphoribosyl)-5-amino-4-(N-succinocarboxamide)-imidazole (R04591, EC 6.3.2.6). Catalysed by phosphoribosylaminoimidazole carboxylase / phosphoribosylaminoimidazole-succinocarboxamide synthase: PAICS.
9) 1-(5'-Phosphoribosyl)-5-amino-4-(N-succinocarboxamide)-imidazole <=> 1-(5'-Phosphoribosyl)-5-amino-4-imidazolecarboxamide. 1-(5'-Phosphoribosyl)-5-amino-4-(N-succinocarboxamide)-imidazole <=> Fumarate + 1-(5'-Phosphoribosyl)-5-amino-4-imidazolecarboxamide (R04559, EC 4.3.2.2). Catalysed by adenylosuccinate lyase: ADSL.
10) 1-(5'-Phosphoribosyl)-5-amino-4-imidazolecarboxamide <=> 1-(5'-Phosphoribosyl)-5-formamido-4-imidazolecarboxamide. 10-Formyltetrahydrofolate + 1-(5'-Phosphoribosyl)-5-amino-4-imidazolecarboxamide <=> Tetrahydrofolate + 1-(5'-Phosphoribosyl)-5-formamido-4-imidazolecarboxamide (R04560, EC 2.1.2.3). Catalysed by phosphoribosylaminoimidazolecarboxamide formyltransferase / IMP cyclohydrolase: ATIC (106856560).
11) 1-(5'-Phosphoribosyl)-5-formamido-4-imidazolecarboxamide <=> IMP. IMP + H2O <=> 1-(5'-Phosphoribosyl)-5-formamido-4-imidazolecarboxamide (R01127, EC 3.5.4.10). Catalysed by phosphoribosylaminoimidazolecarboxamide formyltransferase / IMP cyclohydrolase: ATIC.

Reaction sequence 92
1) L-Leucine <=> 4-Methyl-2-oxopentanoate. L-Leucine + 2-Oxoglutarate <=> 4-Methyl-2-oxopentanoate + L-Glutamate (R01090, EC 2.6.1.42). Catalysed by branched-chain amino acid aminotransferase: BCAT1 (106855390).
2) 4-Methyl-2-oxopentanoate + Enzyme N6-(lipoyl)lysine => [Dihydrolipoyllysine-residue (2-methylpropanoyl)transferase] S-(3-methylbutanoyl)dihydrolipoyllysine. 4-Methyl-2-oxopentanoate + Thiamin diphosphate <=> 3-Methyl-1-hydroxybutyl-ThPP + CO2 (R07601, EC 1.2.4.4). Catalysed by 2-oxoisovalerate dehydrogenase E1 component subunit beta: BCKDHB (106849518). Then: 3-Methyl-1-hydroxybutyl-ThPP + Enzyme N6-(lipoyl)lysine <=> [Dihydrolipoyllysine-residue (2-methylpropanoyl)transferase] S-(3-methylbutanoyl)dihydrolipoyllysine + Thiamin diphosphate (R07602, EC 1.2.4.4). Catalysed by 2-oxoisovalerate dehydrogenase E1 component subunit beta: BCKDHB.
3) [Dihydrolipoyllysine-residue (2-methylpropanoyl)transferase] S-(3-methylbutanoyl)dihydrolipoyllysine <=> 3-Methylbutanoyl-CoA + Enzyme N6-(dihydrolipoyl)lysine. 3-Methylbutanoyl-CoA + Enzyme N6-(dihydrolipoyl)lysine <=> CoA + [Dihydrolipoyllysine-residue (2-methylpropanoyl)transferase] S-(3-methylbutanoyl)dihydrolipoyllysine (R04097, EC 2.3.1.168). Catalysed by 2-oxoisovalerate dehydrogenase E2 component (dihydrolipoyl transacylase): DBT (106858382).
4) Enzyme N6-(dihydrolipoyl)lysine <=> Enzyme N6-(lipoyl)lysine. Reaction R07618 (DLD), as in step 6 of reaction sequence 6.
5) From the product of step 3: 3-Methylbutanoyl-CoA <=> 3-Methylcrotonyl-CoA. 3-Methylbutanoyl-CoA + FAD <=> 3-Methylcrotonyl-CoA + FADH2 (R04095, EC 1.3.8.4, 1.3.8.7). Catalysed by acyl-CoA dehydrogenase: ACADM; isovaleryl-CoA dehydrogenase: IVD (106854784).

This pathway is Metabolic pathways - Sturnus vulgaris (common starling).
KEGG pathway svg01100
